One subsystem of Streptomyces venezuelae (jmcamza/biotech-strains-gems), a genome-scale metabolic model of Streptomyces venezuelae: 10 reactions and 14 genes.
The model file names no subsystems; reactions are grouped by the subsystem or pathway that their identifiers have in BiGG, VMH, KEGG or MetaCyc, so a group may be only a fragment of its pathway.

1. Alanine racemase, EC 5.1.1.1
   L-Alanine <=> D-Alanine  (cytosol)
   Genes: WP_055641822.1

2. L-alanine transaminase, EC 2.6.1.2
   2-Oxoglutarate + L-Alanine <=> L-Glutamate + Pyruvate  (cytosol)
   Genes: WP_055644146.1 or WP_055645118.1

3. Aspartate transaminase, EC 2.6.1.1
   2-Oxoglutarate + L-Aspartate <=> L-Glutamate + Oxaloacetate  (cytosol)
   Genes: WP_055641486.1 or WP_055641872.1 or WP_055642517.1 or WP_055644146.1 or WP_055645118.1 or WP_055645978.1 or WP_055646393.1

4. E L-alanine-alpha-keto acid aminotransferase, EC 2.6.1.12
   L-Alanine + Oxaloacetate <=> L-Aspartate + Pyruvate  (cytosol)
   Genes: WP_055646393.1

5. Asparagine synthase (glutamine-hydrolysing), EC 6.3.5.4
   L-Aspartate + ATP + L-Glutamine + H2O => AMP + L-Asparagine + L-Glutamate + H+ + Diphosphate  (cytosol)
   Genes: WP_055639679.1 or WP_055642087.1

6. L-asparaginase, EC 3.5.1.38
   L-Asparagine + H2O => L-Aspartate + Ammonium  (cytosol)
   Genes: WP_055644119.1 or WP_055645270.1

7. Asparagine synthetase, EC 6.3.1.1
   L-Aspartate + ATP + Ammonium => AMP + L-Asparagine + H+ + Diphosphate  (cytosol)
   Genes: WP_055645270.1

8. L-aspartate oxidase, EC 1.4.3.2
   L-Aspartate + H2O + O2 => Hydrogen peroxide + Ammonium + Oxaloacetate  (cytosol)
   Genes: WP_055642789.1

9. L-aspartase, EC 4.3.1.1
   L-Aspartate => Fumarate + Ammonium  (cytosol)
   Genes: WP_055645271.1

10. L-asparaginase, EC 3.5.1.38
   L-Asparagine + H2O => L-Aspartate + Ammonium  (periplasm)
   Genes: WP_055645270.1

Genes: WP_055641822.1, WP_055644146.1, WP_055645118.1, WP_055644119.1, WP_055645270.1, WP_055639679.1, WP_055642087.1, WP_055642789.1, WP_055645271.1, WP_055641486.1, WP_055641872.1, WP_055642517.1, WP_055645978.1, WP_055646393.1

Subsystem: Alanine and Aspartate Metabolism